A KEGG organism pathway
Organism: Paenibacillus polymyxa Sb3-1 (Prokaryotes > Bacteria > Bacilli > Paenibacillus)
Projected from a reference pathway through KEGG orthologs, so not all of it need apply to this organism.

Reactions:
- L-Asparagine => L-Aspartate. L-Asparagine + H2O <=> L-Aspartate + Ammonia (R00485, EC 3.5.1.1). Catalysed by L-asparaginase: RE92_07795, RE92_12635.
- Dhurrin => (S)-4-Hydroxymandelonitrile. Dhurrin + H2O <=> (S)-4-Hydroxymandelonitrile + beta-D-Glucose (R10035, EC 3.2.1.21). Catalysed by beta-glucosidase: RE92_06340, RE92_07180, RE92_10145, RE92_13445; beta-glucosidase: RE92_15715, RE92_17695.
- Glycine <=> L-Serine. 5,10-Methylenetetrahydrofolate + Glycine + H2O <=> Tetrahydrofolate + L-Serine (R00945, EC 2.1.2.1). Catalysed by glycine hydroxymethyltransferase: RE92_13945.
- Prunasin => Mandelonitrile. Prunasin + H2O <=> Mandelonitrile + D-Glucose (R02558, EC 3.2.1.21). Catalysed by beta-glucosidase: RE92_06340, RE92_07180, RE92_10145, RE92_13445; beta-glucosidase: RE92_15715, RE92_17695.
- Amygdalin => Prunasin. Prunasin + D-Glucose <=> Amygdalin + H2O (R02985, EC 3.2.1.21). Catalysed by beta-glucosidase: RE92_06340, RE92_07180, RE92_10145, RE92_13445; beta-glucosidase: RE92_15715, RE92_17695.
- Lotaustralin => (2R)-2-Hydroxy-2-methylbutanenitrile. Lotaustralin + H2O <=> (2R)-2-Hydroxy-2-methylbutanenitrile + beta-D-Glucose (R10039, EC 3.2.1.21). Catalysed by beta-glucosidase: RE92_06340, RE92_07180, RE92_10145, RE92_13445; beta-glucosidase: RE92_15715, RE92_17695.
- Linamarin => Acetone cyanohydrin. Linamarin + H2O <=> Acetone cyanohydrin + beta-D-Glucose (R10040, EC 3.2.1.21). Catalysed by beta-glucosidase: RE92_06340, RE92_07180, RE92_10145, RE92_13445; beta-glucosidase: RE92_15715, RE92_17695.

This pathway is Cyanoamino acid metabolism - Paenibacillus polymyxa Sb3-1.
KEGG pathway ppoy00460
Class: Metabolism > Metabolism of other amino acids
